De Novo Triacylglycerol Biosynthesis TG(10:0/21:0/i-17:0) (SMP0101420, PW102460)

Organism: Mus musculus
Category: Metabolic

Reactions and transport:
1. NADH + Dihydroxyacetone phosphate + Hydrogen Ion => NAD + Glycerol 3-phosphate; enzyme: Glycerol-3-phosphate dehydrogenase [NAD(+)], cytoplasmic (Gpd1)
2. Decanoyl-CoA + Glycerol 3-phosphate => Coenzyme A + LPA(10:0/0:0); enzyme: Glycerol-3-phosphate acyltransferase 1, mitochondrial (Gpam)
3. Transport: LPA(10:0/0:0) [Mitochondrial Outer Membrane] => LPA(10:0/0:0) [Endoplasmic Reticulum Membrane]
4. Heneicosanoyl-CoA + LPA(10:0/0:0) => Coenzyme A + PA(10:0/21:0); enzyme: 1-acyl-sn-glycerol-3-phosphate acyltransferase beta (Agpat2)
5. Water + PA(10:0/21:0) => DG(10:0/21:0/0:0) + Phosphate; enzyme: Phosphatidate phosphatase LPIN1 (Lpin1)
6. DG(10:0/21:0/0:0) + Isoheptadecanoyl-CoA => Coenzyme A + TG(10:0/21:0/i-17:0); enzyme: Diacylglycerol O-acyltransferase 1 (Dgat1)

Linked pathways:
Glycolysis via Dihydroxyacetone phosphate

Proteins:
Diacylglycerol O-acyltransferase 1 (Dgat1, Q9Z2A7); Glycerol-3-phosphate acyltransferase 1, mitochondrial (Gpam, Q61586); Phosphatidate phosphatase LPIN1 (Lpin1, Q91ZP3); 1-acyl-sn-glycerol-3-phosphate acyltransferase beta (Agpat2, Q8K3K7); Glycerol-3-phosphate dehydrogenase [NAD(+)], cytoplasmic (Gpd1, P13707)

Metabolites:
Coenzyme A; DG(10:0/21:0/0:0); Decanoyl-CoA; Dihydroxyacetone phosphate; Glycerol 3-phosphate; Heneicosanoyl-CoA; Hydrogen Ion; Isoheptadecanoyl-CoA; LPA(10:0/0:0); NAD; NADH; PA(10:0/21:0); Phosphate; TG(10:0/21:0/i-17:0); Water

Summary:
A triglyceride (TG, triacylglycerol, TAG, or triacylglyceride) is an ester derived from glycerol and three fatty acids. Triglycerides are the main constituents of body fat in humans and other animals, as well as vegetable fat. They are also present in the blood to enable the bidirectional transference of adipose fat and blood glucose from the liver, and are a major component of human skin oils (Wikipedia). De novo biosynthesis of triglycerides is also known as the phosphatidic acid pathway, and it is mainly associated with the liver and adipose tissue. All membrane-localized enzymes are coloured dark green in the image. First, dihydroxyacetone phosphate (or glycerone phosphate) from glycolysis is used by the cytosolic enzyme glycerol-3-phosphate dehydrogenase [NAD(+)] to synthesize sn-glycerol 3-phosphate. Second, the mitochondrial outer membrane enzyme glycerol-3-phosphate acyltransferase esterifies an acyl-group to the sn-1 position of sn-glycerol 3-phosphate to form 1-acyl-sn-glycerol 3-phosphate (lysophosphatidic acid or LPA). The next three steps are localized to the endoplasmic reticulum membrane. The enzyme 1-acyl-sn-glycerol-3-phosphate acyltransferase converts LPA into phosphatidic acid (1,2-diacyl-sn-glycerol 3-phosphate) by esterifying an acyl-group to the sn-2 position of the glycerol backbone. Next, magnesium-dependent phosphatidate phosphatase catalyzes the conversion of phosphatidic acid into diacylglycerol. Last, the enzyme diacylglycerol O-acyltransferase synthesizes triacylglycerol from diacylglycerol and a fatty acyl-CoA.